One subsystem of 2702.517 (emmamglass/bacterialvaginosis_interactions), a genome-scale metabolic model of Gardnerella vaginalis: 13 reactions and 17 genes.
The model file names no subsystems; reactions are grouped by the subsystem or pathway that their identifiers have in BiGG, VMH, KEGG or MetaCyc, so a group may be only a fragment of its pathway.
The model names genes by KEGG entries, such as stur:STURON_00823. These are probably homologs, not this organism's own genes.

1. Phosphoglucomutase, EC 5.4.2.2, 5.4.2.7
   Ribose 1-phosphate ⇌ alpha-D-Ribose 5-phosphate  (cytosol)
   Genes: stur:STURON_00823 or gvh:HMPREF9231_1168

2. Transketolase, EC 2.2.1.1
   D-Xylulose5-phosphate + alpha-D-Ribose 5-phosphate ⇌ Glyceraldehyde3-phosphate + Sedoheptulose7-phosphate  (cytosol)
   Genes: gva:HMPREF0424_0902 or apv:Apar_0129

3. Transaldolase, EC 2.2.1.2
   Glyceraldehyde3-phosphate + Sedoheptulose7-phosphate ⇌ D-Erythrose4-phosphate + D-fructose-6-phosphate  (cytosol)
   Genes: gvg:HMPREF0421_20790

4. D-Fructose 6-phosphate:D-glyceraldehyde-3-phosphate glycolaldehyde transferase, EC 2.2.1.1
   D-Xylulose5-phosphate + D-Erythrose4-phosphate ⇌ Glyceraldehyde3-phosphate + 6-O-phosphonato-beta-D-fructofuranose  (cytosol)
   Genes: gva:HMPREF0424_0902 or apv:Apar_0129

5. Ribokinase, EC 2.7.1.15
   D-Ribose + ATP ⇌ ribose-5-phosphate + ADP + H+  (cytosol)
   Genes: phau:PH4a_17015 or mbj:KQ51_01759 or gva:HMPREF0424_1334

6. 5-phosphoribose pyrophosphorylase, EC 2.7.6.1
   ATP + ribose-5-phosphate ⇌ AMP + H+ + PRPP  (cytosol)
   Genes: gva:HMPREF0424_1175 or gva:HMPREF0424_1015

7. 5-phosphoribose isomerase, EC 5.3.1.6
   ribose-5-phosphate ⇌ D-Ribulose5-phosphate  (cytosol)
   Genes: gva:HMPREF0424_0296

8. Phosphogluconate Dehydrogenase (Decarboxylating), EC 1.1.1.351, 1.1.1.44
   6-Phospho-D-gluconate + NADP ⇌ D-Ribulose5-phosphate + NADPH + CO2  (cytosol)
   Genes: gva:HMPREF0424_0180 or snu:SPNA45_01674

9. Erythrose-4-Phosphate Epimerase, EC 5.1.3.1
   D-Ribulose5-phosphate ⇌ D-Xylulose5-phosphate  (cytosol)
   Genes: gva:HMPREF0424_0803

10. D-Xylulose 5-Phosphate D-Glyceraldehyde-3-Phosphate-Lyase (Adding Phosphate; Acetyl-Phosphate-Forming), EC 4.1.2.22, 4.1.2.9
   Phosphate + D-Xylulose5-phosphate → H2O + Glyceraldehyde3-phosphate + Acetylphosphate  (cytosol)
   Genes: gvg:HMPREF0421_20576

11. Deoxyribokinase, EC 2.7.1.15
   deoxyribose-5-phosphate + ADP + H+ ⇌ Thyminose + ATP  (cytosol)
   Genes: phau:PH4a_17015 or mbj:KQ51_01759 or gva:HMPREF0424_1334

12. 6-phosphoglucose dehydrogenase, EC 1.1.1.49
   NADP + beta-D-Glucose 6-phosphate ⇌ 6-phospho-D-glucono-1-5-lactone + NADPH + H+  (cytosol)
   Genes: gva:HMPREF0424_0185

13. 6-Phosphogluconolactonase, EC 3.1.1.31
   H2O + 6-phospho-D-glucono-1-5-lactone ⇌ H+ + 6-Phospho-D-gluconate  (cytosol)
   Genes: gva:HMPREF0424_0183

Subsystem: Pentose phosphate pathway